A KEGG organism pathway
Organism: Virgibacillus pantothenticus (Prokaryotes > Bacteria > Bacilli > Virgibacillus) (part 7 of 7)
The steps and any description are KEGG's general ones. This genome's genes are matched to them by orthology.

[Further reactions]
  3-D-Glucosyl-1,2-diacylglycerol <=> Diglucosyldiacylglycerol. 3-D-Glucosyl-1,2-diacylglycerol + UDP-glucose <=> Diglucosyldiacylglycerol + UDP (R04377, EC 2.4.1.315). Catalysed by processive 1,2-diacylglycerol beta-glucosyltransferase: KBP50_12015.
  Diglucosyldiacylglycerol <=> Glycerophosphoglycoglycerolipid. Phosphatidylglycerol + Diglucosyldiacylglycerol <=> 1,2-Diacyl-sn-glycerol + Glycerophosphoglycoglycerolipid (R05081, EC 2.7.8.20). Catalysed by lipoteichoic acid synthase: KBP50_07965, KBP50_11340, KBP50_12315.
  alpha-Kojibiosyldiacylglycerol <=> Glycerophosphoglycoglycerolipid. Phosphatidylglycerol + alpha-Kojibiosyldiacylglycerol <=> 1,2-Diacyl-sn-glycerol + Glycerophosphoglycoglycerolipid (R10849, EC 2.7.8.20). Catalysed by lipoteichoic acid synthase: KBP50_07965, KBP50_11340, KBP50_12315.
  N-Acetyl-D-glucosamine 6-phosphate <=> D-Glucosamine 6-phosphate. N-Acetyl-D-glucosamine 6-phosphate + H2O <=> D-Glucosamine 6-phosphate + Acetate (R02059, EC 3.5.1.25). Catalysed by N-acetylglucosamine-6-phosphate deacetylase: nagA (KBP50_12195), nagA (KBP50_19280).
  N-Acetyl-D-glucosamine 6-phosphate <=> N-Acetyl-D-mannosamine 6-phosphate (R02087, EC 5.1.3.9). Catalysed by N-acylglucosamine-6-phosphate 2-epimerase: KBP50_19595.
  N-Acetyl-D-glucosamine 6-phosphate <=> N-Acetylmuramic acid 6-phosphate. (R)-Lactate + N-Acetyl-D-glucosamine 6-phosphate <=> N-Acetylmuramic acid 6-phosphate + H2O (R08555, EC 4.2.1.126). Catalysed by N-acetylmuramic acid 6-phosphate etherase: murQ (KBP50_07520), murQ (KBP50_12405).
  CDP-diacylglycerol <=> Phosphatidylglycerophosphate. CDP-diacylglycerol + sn-Glycerol 3-phosphate <=> CMP + Phosphatidylglycerophosphate (R01801, EC 2.7.8.5). Catalysed by CDP-diacylglycerol---glycerol-3-phosphate 3-phosphatidyltransferase: pgsA (KBP50_09430).
  Phosphatidylglycerophosphate <=> Phosphatidylglycerol. Phosphatidylglycerophosphate + H2O <=> Phosphatidylglycerol + Orthophosphate (R02029, EC 3.1.3.27). Catalysed by phosphatidylglycerophosphatase: KBP50_07570.
  Cardiolipin <=> Phosphatidylglycerol. 2 Phosphatidylglycerol <=> Cardiolipin + Glycerol (R07390, EC 2.7.8.-). Catalysed by cardiolipin synthase A/B: cls (KBP50_20190).
  D-Glucose 6-phosphate <=> D-Glucose. ATP + D-Glucose <=> ADP + D-Glucose 6-phosphate (R00299, EC 2.7.1.2). Catalysed by glucokinase: KBP50_07960, KBP50_13175.
  D-Glucose 6-phosphate <=> D-Fructose 6-phosphate (R00771, EC 5.3.1.9). Catalysed by glucose-6-phosphate isomerase: KBP50_05660.
  D-Ornithine <=> 5-Amino-2-oxopentanoic acid. D-Ornithine + 2-Oxo acid <=> 5-Amino-2-oxopentanoic acid + D-Amino acid (R02459, EC 2.6.1.21). Catalysed by D-alanine transaminase: dat.
  Glutathione <=> Cys-Gly. Glutathione + H2O <=> Cys-Gly + L-Glutamate (R00494, EC 3.4.19.13). Catalysed by gamma-glutamyltranspeptidase / glutathione hydrolase: KBP50_13025.
  Glutathione <=> (5-L-Glutamyl)-L-amino acid. Glutathione + L-Amino acid <=> Cys-Gly + (5-L-Glutamyl)-L-amino acid (R01262, EC 2.3.2.2). Catalysed by gamma-glutamyltranspeptidase / glutathione hydrolase: KBP50_13025.
  R-S-Glutathione <=> R-S-Cysteinylglycine. R-S-Glutathione + H2O <=> R-S-Cysteinylglycine + L-Glutamate (R03916, EC 2.3.2.2). Catalysed by gamma-glutamyltranspeptidase / glutathione hydrolase: KBP50_13025.
  Glutathione disulfide <=> Glutathione. Hydrogen peroxide + 2 Glutathione <=> Glutathione disulfide + 2 H2O (R00274, EC 1.11.1.9). Catalysed by glutathione peroxidase: KBP50_15275.
  L-Fucose <=> L-Fuculose (R03163, EC 5.3.1.25, 5.3.1.3). Catalysed by L-fucose/D-arabinose isomerase: KBP50_01265.
  L-Fuculose 1-phosphate <=> Glycerone phosphate. L-Fuculose 1-phosphate <=> Glycerone phosphate + (S)-Lactaldehyde (R02262, EC 4.1.2.17). Catalysed by L-fuculose-phosphate aldolase: KBP50_01270, KBP50_01385, KBP50_14000, KBP50_14005.
  Nitroalkane <=> Nitrite. Ethylnitronate + Oxygen + Reduced FMN <=> Acetaldehyde + Nitrite + FMN + H2O (R00025, EC 1.13.12.16). Catalysed by nitronate monooxygenase: KBP50_04225, KBP50_20335.
  4-Hydroxy-2-oxoglutarate <=> Glyoxylate. 4-Hydroxy-2-oxoglutarate <=> Pyruvate + Glyoxylate (R00470, EC 4.1.3.42). Catalysed by 2-dehydro-3-deoxyphosphogluconate aldolase / (4S)-4-hydroxy-2-oxoglutarate aldolase: KBP50_14975, KBP50_20755.
  L-Asparagine <=> L-Aspartate. L-Asparagine + H2O <=> L-Aspartate + Ammonia (R00485, EC 3.5.1.1). Catalysed by L-asparaginase: KBP50_08535.
  L-Asparagine <=> L-Aspartate. ATP + L-Aspartate + L-Glutamine + H2O <=> AMP + Diphosphate + L-Asparagine + L-Glutamate (R00578, EC 6.3.5.4). Catalysed by asparagine synthase (glutamine-hydrolysing): asnB (KBP50_05825), asnB (KBP50_13085).
  ITP <=> IDP. ITP + H2O <=> IDP + Orthophosphate (R00719, EC 3.6.1.73). Catalysed by inosine/xanthosine triphosphatase: KBP50_05950.
  ITP <=> IMP. ITP + H2O <=> IMP + Diphosphate (R00720, EC 3.6.1.66). Catalysed by XTP/dITP diphosphohydrolase: KBP50_06985.
  ITP <=> IDP. ATP + IDP <=> ADP + ITP (R00722, EC 2.7.4.6). Catalysed by nucleoside-diphosphate kinase: ndk.
  Ethanol <=> Acetaldehyde. Ethanol + NAD+ <=> Acetaldehyde + NADH + H+ (R00754, EC 1.1.1.1). Catalysed by acetaldehyde dehydrogenase / alcohol dehydrogenase: adhE; alcohol dehydrogenase: KBP50_02580.
  Maltose 6'-phosphate <=> D-Glucose 6-phosphate. H2O + Maltose 6'-phosphate <=> D-Glucose + D-Glucose 6-phosphate (R00838, EC 3.2.1.122). Catalysed by maltose-6'-phosphate glucosidase: KBP50_00245, KBP50_19200, KBP50_20375, KBP50_21165.
  D-Sorbitol <=> D-Fructose. D-Sorbitol + NAD+ <=> D-Fructose + NADH + H+ (R00875, EC 1.1.1.14). Catalysed by L-iditol 2-dehydrogenase: KBP50_14155, KBP50_14170.
  D-Ribose <=> D-Ribose 5-phosphate. ATP + D-Ribose <=> ADP + D-Ribose 5-phosphate (R01051, EC 2.7.1.15). Catalysed by ribokinase: rbsK (KBP50_04850), rbsK (KBP50_18520).
  ADP-ribose <=> D-Ribose 5-phosphate. ADP-ribose + H2O <=> AMP + D-Ribose 5-phosphate (R01054, EC 3.6.1.13, 3.6.1.-). Catalysed by ADP-ribose diphosphatase: KBP50_08320.
  Butanal <=> Butanoyl-CoA. Butanal + CoA + NAD+ <=> Butanoyl-CoA + NADH + H+ (R01172, EC 1.2.1.10). Catalysed by acetaldehyde dehydrogenase (acetylating): KBP50_13900, KBP50_15775; acetaldehyde dehydrogenase / alcohol dehydrogenase: adhE.
  Butanoylphosphate <=> Butanoyl-CoA. Butanoyl-CoA + Orthophosphate <=> CoA + Butanoylphosphate (R01174, EC 2.3.1.19). Catalysed by phosphate butyryltransferase: yqiS (KBP50_08210).
  O-Acetyl-L-homoserine <=> L-Homocysteine. O-Acetyl-L-homoserine + Hydrogen sulfide <=> L-Homocysteine + Acetate (R01287, EC 2.5.1.49). Catalysed by O-acetylhomoserine (thiol)-lyase: KBP50_20210.
  Acyl-[acyl-carrier protein] <=> trans-2,3-Dehydroacyl-[acyl-carrier protein]. Acyl-[acyl-carrier protein] + NADP+ <=> trans-2,3-Dehydroacyl-[acyl-carrier protein] + NADPH + H+ (R01404, EC 1.3.1.10). Catalysed by enoyl-[acyl-carrier protein] reductase I: fabI.
  5-Methylcytosine <=> Thymine. 5-Methylcytosine + H2O <=> Thymine + Ammonia (R01411, EC 3.5.4.1). Catalysed by cytosine/creatinine deaminase: codA.
  2-Dehydro-3-deoxy-D-xylonate <=> Pyruvate. 2-Dehydro-3-deoxy-D-xylonate <=> Pyruvate + Glycolaldehyde (R01782, EC 4.1.2.28). Catalysed by 2-dehydro-3-deoxy-D-pentonate aldolase: KBP50_14380.
  Cob(I)alamin <=> Cobamide coenzyme. ATP + Cob(I)alamin <=> Triphosphate + Cobamide coenzyme (R01492, EC 2.5.1.17). Catalysed by cob(I)alamin adenosyltransferase: KBP50_03560.
  Deoxycytidine <=> dCMP. dCMP + H2O <=> Deoxycytidine + Orthophosphate (R01664, EC 3.1.3.5). Catalysed by 5'/3'-nucleotidase: surE.
  Deoxycytidine <=> dCMP. ATP + Deoxycytidine <=> ADP + dCMP (R01666, EC 2.7.1.74). Catalysed by deoxyadenosine/deoxycytidine kinase: KBP50_00125.
  Butanoylphosphate <=> Butanoic acid. ATP + Butanoic acid <=> ADP + Butanoylphosphate (R01688, EC 2.7.2.7). Catalysed by butyrate kinase: KBP50_08220.
  (R)-S-Lactoylglutathione <=> (R)-Lactate. (R)-S-Lactoylglutathione + H2O <=> Glutathione + (R)-Lactate (R01736, EC 3.1.2.6). Catalysed by hydroxyacylglutathione hydrolase: KBP50_07975.
  2-Keto-D-gluconic acid <=> D-Gluconic acid. D-Gluconic acid + NADP+ <=> 2-Keto-D-gluconic acid + NADPH + H+ (R01739, EC 1.1.1.215). Catalysed by glyoxylate/hydroxypyruvate/2-ketogluconate reductase: KBP50_18320.
  O-Acetyl-L-homoserine <=> L-Homoserine. Acetyl-CoA + L-Homoserine <=> CoA + O-Acetyl-L-homoserine (R01776, EC 2.3.1.31). Catalysed by homoserine O-succinyltransferase/O-acetyltransferase: metA.
  O-Acetyl-L-homoserine <=> L-Homocysteine. O-Acetyl-L-homoserine + Thiosulfate + Thioredoxin + H+ <=> L-Homocysteine + Sulfite + Thioredoxin disulfide + Acetate (R02026). Catalysed by cystathionine gamma-synthase: KBP50_17205; O-acetylhomoserine (thiol)-lyase: KBP50_20210.
  Imidazole-4-acetaldehyde <=> Imidazole-4-acetate. Imidazole-4-acetaldehyde + NAD+ + H2O <=> Imidazole-4-acetate + NADH + H+ (R04065, EC 1.2.1.3). Catalysed by aldehyde dehydrogenase (NAD+): KBP50_05440, KBP50_08285, KBP50_13945, KBP50_17065, KBP50_21490.
  (S)-Lactaldehyde <=> Methylglyoxal. (S)-Lactaldehyde + NADP+ <=> Methylglyoxal + NADPH + H+ (R02260, EC 1.1.1.283). Catalysed by methylglyoxal/glyoxal reductase: KBP50_13275.
  (S)-Lactaldehyde <=> Methylglyoxal. (S)-Lactaldehyde + NAD+ <=> Methylglyoxal + NADH + H+ (R10715, EC 1.1.1.6). Catalysed by glycerol dehydrogenase: KBP50_16935.
  Nicotinamide-beta-riboside <=> Nicotinamide. Nicotinamide-beta-riboside + Orthophosphate <=> Nicotinamide + alpha-D-Ribose 1-phosphate (R02294, EC 2.4.2.1). Catalysed by purine-nucleoside phosphorylase: KBP50_08355; purine-nucleoside phosphorylase: deoD.
  Nicotinamide-beta-riboside <=> Nicotinamide D-ribonucleotide. Nicotinamide D-ribonucleotide + H2O <=> Nicotinamide-beta-riboside + Orthophosphate (R02323, EC 3.1.3.5). Catalysed by 5'/3'-nucleotidase: surE.
  Nicotinamide D-ribonucleotide <=> NAD+. ATP + Nicotinamide D-ribonucleotide <=> Diphosphate + NAD+ (R00137, EC 2.7.7.18). Catalysed by nicotinate-nucleotide adenylyltransferase: KBP50_07590.
  L-Rhamnose <=> L-Rhamnulose (R02437, EC 5.3.1.14). Catalysed by L-rhamnose isomerase: rhaA (KBP50_15230).
  L-Rhamnulose <=> L-Rhamnulose 1-phosphate. ATP + L-Rhamnulose <=> ADP + L-Rhamnulose 1-phosphate (R03014, EC 2.7.1.5). Catalysed by rhamnulokinase: KBP50_01275, rhaB.
  L-Rhamnulose 1-phosphate <=> Glycerone phosphate. L-Rhamnulose 1-phosphate <=> Glycerone phosphate + (S)-Lactaldehyde (R02263, EC 4.1.2.19). Catalysed by rhamnulose-1-phosphate aldolase: rhaD.
  Deoxycytidine <=> Deoxyuridine. Deoxycytidine + H2O <=> Deoxyuridine + Ammonia (R02485, EC 3.5.4.5). Catalysed by cytidine deaminase: cdd.
  Deoxyuridine <=> dUMP. ATP + Deoxyuridine <=> ADP + dUMP (R02099, EC 2.7.1.21). Catalysed by thymidine kinase: KBP50_19880.
  Deoxyuridine <=> dUMP. dUMP + H2O <=> Deoxyuridine + Orthophosphate (R02102, EC 3.1.3.5). Catalysed by 5'/3'-nucleotidase: surE.
  Deoxyuridine <=> Uracil. Deoxyuridine + Orthophosphate <=> Uracil + 2-Deoxy-D-ribose 1-phosphate (R02484, EC 2.4.2.2, 2.4.2.1). Catalysed by pyrimidine-nucleoside phosphorylase: KBP50_08360; purine-nucleoside phosphorylase: KBP50_08355; purine-nucleoside phosphorylase: deoD.
  beta-D-Fructose 6-phosphate <=> alpha-D-Glucose 6-phosphate. alpha-D-Glucose 6-phosphate <=> beta-D-Fructose 6-phosphate (R02740, EC 5.3.1.9). Catalysed by glucose-6-phosphate isomerase: KBP50_05660.
  2-Deoxy-D-ribose 1-phosphate <=> 2-Deoxy-D-ribose 5-phosphate (R02749, EC 5.4.2.7). Catalysed by phosphopentomutase: deoB, KBP50_10785.
  2-Deoxy-D-ribose 5-phosphate <=> D-Glyceraldehyde 3-phosphate. 2-Deoxy-D-ribose 5-phosphate <=> D-Glyceraldehyde 3-phosphate + Acetaldehyde (R01066, EC 4.1.2.4). Catalysed by deoxyribose-phosphate aldolase: deoC (KBP50_07700), deoC (KBP50_14165).
  2-Deoxy-D-ribose 5-phosphate <=> Deoxyribose. 2-Deoxy-D-ribose 5-phosphate + ADP <=> Deoxyribose + ATP (R02750, EC 2.7.1.15). Catalysed by ribokinase: rbsK.
  3-Oxoacyl-[acyl-carrier protein] <=> (3R)-3-Hydroxyacyl-[acyl-carrier protein]. (3R)-3-Hydroxyacyl-[acyl-carrier protein] + NADP+ <=> 3-Oxoacyl-[acyl-carrier protein] + NADPH + H+ (R02767, EC 1.1.1.100). Catalysed by 3-oxoacyl-[acyl-carrier protein] reductase: KBP50_01235, KBP50_09450, fabG, KBP50_12990, KBP50_13850.
  (3R)-3-Hydroxyacyl-[acyl-carrier protein] <=> trans-2,3-Dehydroacyl-[acyl-carrier protein]. (3R)-3-Hydroxyacyl-[acyl-carrier protein] <=> trans-2,3-Dehydroacyl-[acyl-carrier protein] + H2O (R10208, EC 4.2.1.59). Catalysed by 3-hydroxyacyl-[acyl-carrier-protein] dehydratase: fabZ.
  UDP-N-acetylmuramoyl-L-alanine <=> UDP-N-acetylmuramoyl-L-alanyl-D-glutamate. ATP + UDP-N-acetylmuramoyl-L-alanine + D-Glutamate <=> ADP + Orthophosphate + UDP-N-acetylmuramoyl-L-alanyl-D-glutamate (R02783, EC 6.3.2.9). Catalysed by UDP-N-acetylmuramoylalanine--D-glutamate ligase: KBP50_10225.
  UDP-N-acetylmuramoyl-L-alanyl-gamma-D-glutamyl-L-lysine <=> UDPMurNAc(oyl-L-Ala-D-gamma-Glu-L-Lys-D-Ala-D-Ala). ATP + UDP-N-acetylmuramoyl-L-alanyl-gamma-D-glutamyl-L-lysine + D-Alanyl-D-alanine <=> ADP + Orthophosphate + UDPMurNAc(oyl-L-Ala-D-gamma-Glu-L-Lys-D-Ala-D-Ala) (R04573, EC 6.3.2.10). Catalysed by UDP-N-acetylmuramoyl-tripeptide--D-alanyl-D-alanine ligase: KBP50_10235.
  UDPMurNAc(oyl-L-Ala-D-gamma-Glu-L-Lys-D-Ala-D-Ala) <=> MurAc(oyl-L-Ala-D-gamma-Glu-L-Lys-D-Ala-D-Ala)-diphospho-undecaprenol. UDPMurNAc(oyl-L-Ala-D-gamma-Glu-L-Lys-D-Ala-D-Ala) + di-trans,poly-cis-Undecaprenyl phosphate <=> UMP + MurAc(oyl-L-Ala-D-gamma-Glu-L-Lys-D-Ala-D-Ala)-diphospho-undecaprenol (R05629, EC 2.7.8.13). Catalysed by phospho-N-acetylmuramoyl-pentapeptide-transferase: KBP50_10230.
  MurAc(oyl-L-Ala-D-gamma-Glu-L-Lys-D-Ala-D-Ala)-diphospho-undecaprenol <=> Undecaprenyl-diphospho-N-acetylmuramoyl-(N-acetylglucosamine)-L-alanyl-gamma-D-glutamyl-L-lysyl-D-alanyl-D-alanine. MurAc(oyl-L-Ala-D-gamma-Glu-L-Lys-D-Ala-D-Ala)-diphospho-undecaprenol + UDP-N-acetyl-alpha-D-glucosamine <=> Undecaprenyl-diphospho-N-acetylmuramoyl-(N-acetylglucosamine)-L-alanyl-gamma-D-glutamyl-L-lysyl-D-alanyl-D-alanine + UDP (R05662, EC 2.4.1.227). Catalysed by UDP-N-acetylglucosamine--N-acetylmuramyl-(pentapeptide) pyrophosphoryl-undecaprenol N-acetylglucosamine transferase: KBP50_04535.
  XTP <=> Xanthosine 5'-phosphate. XTP + H2O <=> Xanthosine 5'-phosphate + Diphosphate (R02720, EC 3.6.1.66). Catalysed by XTP/dITP diphosphohydrolase: KBP50_06985.
  Pantetheine <=> Pantetheine 4'-phosphate. ATP + Pantetheine <=> ADP + Pantetheine 4'-phosphate (R02971, EC 2.7.1.33). Catalysed by type III pantothenate kinase: KBP50_00620.
  3-Mercaptolactate <=> Mercaptopyruvate. 3-Mercaptolactate + NAD+ <=> Mercaptopyruvate + NADH + H+ (R03104, EC 1.1.1.27). Catalysed by L-lactate dehydrogenase: KBP50_05350, KBP50_19980.
  UDP-N-acetylmuramoyl-L-alanine <=> UDP-N-acetylmuramate. ATP + UDP-N-acetylmuramate + L-Alanine <=> ADP + Orthophosphate + UDP-N-acetylmuramoyl-L-alanine (R03193, EC 6.3.2.8). Catalysed by UDP-N-acetylmuramate--alanine ligase: KBP50_05985.
  O-Acetyl-L-homoserine <=> L-Cystathionine. O-Acetyl-L-homoserine + L-Cysteine <=> L-Cystathionine + Acetate (R03217, EC 2.5.1.48). Catalysed by cystathionine gamma-synthase: KBP50_17205.
  4-Trimethylammoniobutanal <=> 4-Trimethylammoniobutanoate. 4-Trimethylammoniobutanal + NAD+ + H2O <=> 4-Trimethylammoniobutanoate + NADH + H+ (R03283, EC 1.2.1.3). Catalysed by aldehyde dehydrogenase (NAD+): KBP50_05440, KBP50_08285, KBP50_13945, KBP50_17065, KBP50_21490.
  3-Hydroxyphenylacetate <=> 3,4-Dihydroxyphenylacetate. 3-Hydroxyphenylacetate + Oxygen + NADH + H+ <=> 3,4-Dihydroxyphenylacetate + NAD+ + H2O (R03299, EC 1.14.14.9). Catalysed by 4-hydroxyphenylacetate 3-monooxygenase: hpaB.
  2',3'-Cyclic AMP <=> 3'-AMP. 2',3'-Cyclic AMP + H2O <=> 3'-AMP (R03537, EC 3.1.4.16). Catalysed by 2',3'-cyclic-nucleotide 2'-phosphodiesterase / 3'-nucleotidase: KBP50_19010; 2',3'-cyclic-nucleotide 2'-phosphodiesterase: KBP50_09405.
  3'-AMP <=> Adenosine. 3'-AMP + H2O <=> Adenosine + Orthophosphate (R01562, EC 3.1.3.6). Catalysed by 2',3'-cyclic-nucleotide 2'-phosphodiesterase / 3'-nucleotidase: KBP50_19010; 5'/3'-nucleotidase: surE.
  2',3'-Cyclic UMP <=> 3'-UMP. 2',3'-Cyclic UMP + H2O <=> 3'-UMP (R03538, EC 3.1.4.16). Catalysed by 2',3'-cyclic-nucleotide 2'-phosphodiesterase / 3'-nucleotidase: KBP50_19010; 2',3'-cyclic-nucleotide 2'-phosphodiesterase: KBP50_09405.
  3'-UMP <=> Uridine. 3'-UMP + H2O <=> Uridine + Orthophosphate (R01877, EC 3.1.3.6). Catalysed by 2',3'-cyclic-nucleotide 2'-phosphodiesterase / 3'-nucleotidase: KBP50_19010; 5'/3'-nucleotidase: surE.
  Carbamate <=> Carbamoyl phosphate. ATP + Carbamate <=> ADP + Carbamoyl phosphate (R01395, EC 2.7.2.2, 6.3.5.5). Catalysed by carbamate kinase: arcC; carbamoyl-phosphate synthase large subunit: carB; carbamoyl-phosphate synthase small subunit: KBP50_04425, KBP50_10120.
  D-Allose 6-phosphate <=> D-Allulose 6-phosphate (R09030, EC 5.3.1.6). Catalysed by ribose 5-phosphate isomerase B: rpiB.
  L-Selenocysteine <=> L-Alanine + Hydrogen selenide. L-Selenocysteine + Reduced acceptor <=> Hydrogen selenide + L-Alanine + Acceptor (R03599, EC 4.4.1.16). Catalysed by cysteine desulfurase / selenocysteine lyase: KBP50_11515.
  Hydrogen selenide <=> Selenophosphoric acid. ATP + Hydrogen selenide + H2O <=> AMP + Selenophosphoric acid + Orthophosphate (R03595, EC 2.7.9.3). Catalysed by selenide, water dikinase: selD (KBP50_05140).
  Phylloquinone <=> Phylloquinol. Phylloquinone + NADH + H+ <=> Phylloquinol + NAD+ (R03816, EC 1.6.5.2). Catalysed by NAD(P)H dehydrogenase (quinone): wrbA; NAD(P)H dehydrogenase (quinone): KBP50_14310.
  Glutaminyl-tRNA <=> L-Glutamyl-tRNA(Gln). Glutaminyl-tRNA + L-Glutamate + Orthophosphate + ADP <=> L-Glutamyl-tRNA(Gln) + L-Glutamine + ATP + H2O (R03905, EC 6.3.5.7). Catalysed by aspartyl-tRNA(Asn)/glutamyl-tRNA(Gln) amidotransferase subunit A: KBP50_07040, gatA (KBP50_17425); aspartyl-tRNA(Asn)/glutamyl-tRNA(Gln) amidotransferase subunit B: gatB (KBP50_17420); aspartyl-tRNA(Asn)/glutamyl-tRNA(Gln) amidotransferase subunit C: gatC (KBP50_17430).
  L-Glutamyl-tRNA(Gln) <=> L-Glutamate. ATP + L-Glutamate + tRNA(Gln) <=> AMP + Diphosphate + L-Glutamyl-tRNA(Gln) (R03651, EC 6.1.1.24). Catalysed by nondiscriminating glutamyl-tRNA synthetase: KBP50_00775.
  2',3'-Cyclic CMP <=> 3'-CMP. 2',3'-Cyclic CMP + H2O <=> 3'-CMP (R03929, EC 3.1.4.16). Catalysed by 2',3'-cyclic-nucleotide 2'-phosphodiesterase / 3'-nucleotidase: KBP50_19010; 2',3'-cyclic-nucleotide 2'-phosphodiesterase: KBP50_09405.
  3'-CMP <=> Cytidine. 3'-CMP + H2O <=> Cytidine + Orthophosphate (R02370, EC 3.1.3.6). Catalysed by 2',3'-cyclic-nucleotide 2'-phosphodiesterase / 3'-nucleotidase: KBP50_19010; 5'/3'-nucleotidase: surE.
  3-Hydroxyisovaleryl-CoA <=> 3-Methylcrotonyl-CoA. 3-Hydroxyisovaleryl-CoA <=> 3-Methylcrotonyl-CoA + H2O (R04137, EC 4.2.1.17). Catalysed by enoyl-CoA hydratase: KBP50_13955.
  (2S,3S)-3-Hydroxy-2-methylbutanoyl-CoA <=> 2-Methylbut-2-enoyl-CoA. (2S,3S)-3-Hydroxy-2-methylbutanoyl-CoA <=> 2-Methylbut-2-enoyl-CoA + H2O (R04204, EC 4.2.1.17). Catalysed by enoyl-CoA hydratase: KBP50_13955.
  2-Methylbut-2-enoyl-CoA <=> (S)-2-Methylbutanoyl-CoA. (S)-2-Methylbutanoyl-CoA + Acceptor <=> 2-Methylbut-2-enoyl-CoA + Reduced acceptor (R03172, EC 1.3.8.1, 1.3.8.7). Catalysed by butyryl-CoA dehydrogenase: KBP50_19935; acyl-CoA dehydrogenase: KBP50_13500.
  3-(3-Hydroxyphenyl)propanoic acid <=> 3-(2,3-Dihydroxyphenyl)propanoate. 3-(3-Hydroxyphenyl)propanoic acid + Oxygen + NADH + H+ <=> 3-(2,3-Dihydroxyphenyl)propanoate + H2O + NAD+ (R06786, EC 1.14.13.127). Catalysed by 3-(3-hydroxy-phenyl)propionate hydroxylase: KBP50_14660.
  5-Hydroxyindoleacetaldehyde <=> 5-Hydroxyindoleacetate. 5-Hydroxyindoleacetaldehyde + NAD+ + H2O <=> 5-Hydroxyindoleacetate + H+ + NADH (R04903, EC 1.2.1.3). Catalysed by aldehyde dehydrogenase (NAD+): KBP50_05440, KBP50_08285, KBP50_13945, KBP50_17065, KBP50_21490.
  L-Selenocysteine <=> L-Selenocystathionine. O-Phosphorylhomoserine + L-Selenocysteine <=> L-Selenocystathionine + Orthophosphate (R04944, EC 2.5.1.48). Catalysed by cystathionine gamma-synthase: KBP50_17205.
  L-Selenocystathionine <=> Selenohomocysteine. L-Selenocystathionine + H2O <=> Selenohomocysteine + Ammonia + Pyruvate (R04941, EC 4.4.1.13). Catalysed by cysteine-S-conjugate beta-lyase: KBP50_05650, KBP50_14890.
  Selenohomocysteine <=> L-Selenomethionine. Selenohomocysteine + 5-Methyltetrahydropteroyltri-L-glutamate <=> L-Selenomethionine + Tetrahydropteroyltri-L-glutamate (R09365, EC 2.1.1.13, 2.1.1.14). Catalysed by 5-methyltetrahydropteroyltriglutamate--homocysteine methyltransferase: metE; methionine synthase / methylenetetrahydrofolate reductase (NADH): KBP50_01595.
  L-Selenomethionine <=> Selenomethionyl-tRNA(Met). ATP + L-Selenomethionine + tRNA(Met) <=> AMP + Diphosphate + Selenomethionyl-tRNA(Met) (R04773, EC 6.1.1.10). Catalysed by methionyl-tRNA synthetase: metG (KBP50_00460), KBP50_14150, KBP50_17660.
  L-Selenocysteine <=> L-Selenocystathionine. O-Succinyl-L-homoserine + L-Selenocysteine <=> L-Selenocystathionine + Succinate (R04946, EC 2.5.1.48). Catalysed by cystathionine gamma-synthase: KBP50_17205.
  2',3'-Cyclic GMP <=> Guanosine 3'-phosphate. 2',3'-Cyclic GMP + H2O <=> Guanosine 3'-phosphate (R05135, EC 3.1.4.16). Catalysed by 2',3'-cyclic-nucleotide 2'-phosphodiesterase / 3'-nucleotidase: KBP50_19010; 2',3'-cyclic-nucleotide 2'-phosphodiesterase: KBP50_09405.
  Guanosine 3'-phosphate <=> Guanosine. Guanosine 3'-phosphate + H2O <=> Guanosine + Orthophosphate (R02148, EC 3.1.3.6). Catalysed by 2',3'-cyclic-nucleotide 2'-phosphodiesterase / 3'-nucleotidase: KBP50_19010; 5'/3'-nucleotidase: surE.
  trans-3-Chloroacrylic acid <=> trans-3-Chloroallyl aldehyde. trans-3-Chloroallyl aldehyde + H2O <=> trans-3-Chloroacrylic acid + 2 H+ (R05237, EC 1.2.1.3). Catalysed by aldehyde dehydrogenase (NAD+): KBP50_05440, KBP50_08285, KBP50_13945, KBP50_17065, KBP50_21490.
  trans-3-Chloroallyl aldehyde <=> trans-3-Chloro-2-propene-1-ol. trans-3-Chloro-2-propene-1-ol + NAD+ <=> trans-3-Chloroallyl aldehyde + NADH + H+ (R05233, EC 1.1.1.1). Catalysed by acetaldehyde dehydrogenase / alcohol dehydrogenase: adhE; alcohol dehydrogenase: KBP50_02580.
  cis-3-Chloroacrylic acid <=> cis-3-Chloroallyl aldehyde. cis-3-Chloroallyl aldehyde + H2O <=> cis-3-Chloroacrylic acid + 2 H+ (R05238, EC 1.2.1.3). Catalysed by aldehyde dehydrogenase (NAD+): KBP50_05440, KBP50_08285, KBP50_13945, KBP50_17065, KBP50_21490.
  cis-3-Chloroallyl aldehyde <=> cis-3-Chloro-2-propene-1-ol. cis-3-Chloro-2-propene-1-ol + NAD+ <=> cis-3-Chloroallyl aldehyde + NADH + H+ (R05234, EC 1.1.1.1). Catalysed by acetaldehyde dehydrogenase / alcohol dehydrogenase: adhE; alcohol dehydrogenase: KBP50_02580.
  Chloroacetic acid <=> Chloroacetaldehyde. Chloroacetaldehyde + NAD+ + H2O <=> Chloroacetic acid + NADH + H+ (R05286, EC 1.2.1.3). Catalysed by aldehyde dehydrogenase (NAD+): KBP50_05440, KBP50_08285, KBP50_13945, KBP50_17065, KBP50_21490.
  (R)-Lipoate <=> Lipoyl-AMP. ATP + (R)-Lipoate <=> Diphosphate + Lipoyl-AMP (R07770, EC 6.3.1.20). Catalysed by lipoate---protein ligase: KBP50_04945.
  N-Acetyl-D-galactosamine <=> N-Acetyl-D-galactosamine 6-phosphate. N-Acetyl-D-galactosamine + Protein N(pi)-phospho-L-histidine <=> N-Acetyl-D-galactosamine 6-phosphate + Protein histidine (R08366, EC 2.7.1.-). Catalysed by N-acetylgalactosamine PTS system EIIA component: KBP50_19285; N-acetylgalactosamine PTS system EIIB component: agaB (KBP50_19300); N-acetylgalactosamine PTS system EIIC component: KBP50_19295; N-acetylgalactosamine PTS system EIID component: KBP50_19290.
  D-Galactosamine <=> D-Galactosamine 6-phosphate. D-Galactosamine + Protein N(pi)-phospho-L-histidine <=> D-Galactosamine 6-phosphate + Protein histidine (R08367, EC 2.7.1.-). Catalysed by N-acetylgalactosamine PTS system EIIA component: KBP50_19285.
  Linamarin <=> Acetone cyanohydrin. Linamarin + H2O <=> Acetone cyanohydrin + beta-D-Glucose (R10040, EC 3.2.1.21). Catalysed by beta-glucosidase: KBP50_02390.
  Maltose 6'-phosphate <=> Maltose. Maltose 6'-phosphate + H2O <=> Maltose + Orthophosphate (R10486, EC 3.1.3.90). Catalysed by maltose 6'-phosphate phosphatase: KBP50_04315.
  Propane-1,2-diol <=> Hydroxyacetone. Propane-1,2-diol + NAD+ <=> Hydroxyacetone + NADH + H+ (R10717, EC 1.1.1.6). Catalysed by glycerol dehydrogenase: KBP50_16935.
  (S)-2-Aminobutanoate <=> 2-Oxobutanoate. (S)-2-Aminobutanoate + 2-Oxoglutarate <=> 2-Oxobutanoate + L-Glutamate (R10991, EC 2.6.1.42). Catalysed by branched-chain amino acid aminotransferase: KBP50_04140.
  (R)-Lipoate <=> Enzyme N6-(lipoyl)lysine. ATP + (R)-Lipoate + [Lipoyl-carrier protein]-L-lysine <=> Protein N6-(lipoyl)lysine + AMP + Diphosphate (R11143, EC 6.3.1.20). Catalysed by lipoate---protein ligase: KBP50_04945.
  Isomaltose <=> D-Glucose. Isomaltose + H2O <=> alpha-D-Glucose + D-Glucose (R01718, EC 3.2.1.10). Catalysed by oligo-1,6-glucosidase: KBP50_02755.
  Acyl-[acyl-carrier protein] <=> Acyl phosphate. Acyl-[acyl-carrier protein] + Orthophosphate <=> Acyl phosphate + Acyl-carrier protein (R12240, EC 2.3.1.274). Catalysed by phosphate acyltransferase: plsX (KBP50_09955).
  (R)-Lipoate <=> Lipoylprotein. ATP + (R)-Lipoate + Glycine cleavage system H <=> Lipoylprotein + AMP + Diphosphate (R12433, EC 6.3.1.20). Catalysed by lipoate---protein ligase: KBP50_04945.
  Dihydrolipoate <=> Dihydrolipoyl-AMP. ATP + Dihydrolipoate <=> Dihydrolipoyl-AMP + Diphosphate (R12434). Catalysed by lipoate---protein ligase: KBP50_04945.
  Daidzin <=> Daidzein. Daidzin + H2O <=> Daidzein + beta-D-Glucose (R13051, EC 3.2.1.21). Catalysed by beta-glucosidase: KBP50_02390.
  Acyl-[acyl-carrier protein] + Malonyl-[acyl-carrier protein] <=> 3-Oxoacyl-[acyl-carrier protein] + CO2 + Acyl-carrier protein (R02768, EC 2.3.1.179). Catalysed by 3-oxoacyl-[acyl-carrier-protein] synthase II: fabF.

[Other genes on the map]
  atpB (KBP50_19800): F0F1 ATP synthase subunit A [K02108]
  atpF (KBP50_19790): F0F1 ATP synthase subunit B [K02109]
  atpE (KBP50_19795): F0F1 ATP synthase subunit C [K02110]
  atpA (KBP50_19780): F0F1 ATP synthase subunit alpha [K02111; EC 7.1.2.2, 7.2.2.1]
  atpD (KBP50_19770): F0F1 ATP synthase subunit beta [K02112; EC 7.1.2.2, 7.2.2.1]
  KBP50_19785: F0F1 ATP synthase subunit delta [K02113]
  KBP50_19765: F0F1 ATP synthase subunit epsilon [K02114]
  KBP50_19775: F0F1 ATP synthase subunit gamma [K02115]
  KBP50_08855: b(o/a)3-type cytochrome-c oxidase subunit 1 [K02274; EC 7.1.1.9]
  ctaD (KBP50_10380): cytochrome c oxidase subunit I [K02274; EC 7.1.1.9]
  KBP50_08860: cytochrome c oxidase subunit II [K02275; EC 7.1.1.9]
  coxB (KBP50_10385): cytochrome c oxidase subunit II [K02275; EC 7.1.1.9]
  coxB (KBP50_20065): cytochrome c oxidase subunit II [K02275; EC 7.1.1.9]
  KBP50_10375: cytochrome (ubi)quinol oxidase subunit III [K02276; EC 7.1.1.9]
  ctaF (KBP50_10370): cytochrome c oxidase subunit IVB [K02277; EC 7.1.1.9]
  KBP50_20055: cytochrome c oxidase subunit 3 [K02299]
  fucU (KBP50_01280): L-fucose mutarotase [K02431; EC 5.1.3.29]
  KBP50_01325: glucosamine-6-phosphate deaminase [K02564; EC 3.5.99.6]
  nagB (KBP50_12190): glucosamine-6-phosphate deaminase [K02564; EC 3.5.99.6]
  KBP50_06040: penicillin-binding protein [K03693]
  KBP50_05595: NAD(P)/FAD-dependent oxidoreductase [K03885; EC 1.6.5.9]
  KBP50_10740: NAD(P)/FAD-dependent oxidoreductase [K03885; EC 1.6.5.9]
  KBP50_08695: ubiquinol-cytochrome c reductase iron-sulfur subunit [K03886; EC 7.1.1.8]
  KBP50_08700: cytochrome b6 [K03887; EC 7.1.1.8]
  KBP50_08705: c-type cytochrome [K03888; EC 7.1.1.8]
  KBP50_08795: PBP1A family penicillin-binding protein [K05366; EC 2.4.99.28, 3.4.16.4]
  KBP50_00055: D-alanyl-D-alanine carboxypeptidase [K07258; EC 3.4.16.4]
  KBP50_08365: D-alanyl-D-alanine carboxypeptidase [K07258; EC 3.4.16.4]
  KBP50_08440: D-alanyl-D-alanine carboxypeptidase [K07258; EC 3.4.16.4]
  dacB (KBP50_10770): D-alanyl-D-alanine carboxypeptidase/D-alanyl-D-alanine-endopeptidase [K07259; EC 3.4.16.4, 3.4.21.-]
  dacB (KBP50_21650): D-alanyl-D-alanine carboxypeptidase/D-alanyl-D-alanine-endopeptidase [K07259; EC 3.4.16.4, 3.4.21.-]
  KBP50_00255: D-alanyl-D-alanine carboxypeptidase family protein [K07260; EC 3.4.17.14]
  KBP50_15980: M15 family metallopeptidase [K07260; EC 3.4.17.14]
  KBP50_10245: stage V sporulation protein D [K08384]
  KBP50_10250: penicillin-binding protein [K08724]
  KBP50_17690: SidA/IucD/PvdA family monooxygenase [K10531; EC 1.14.13.195, 1.14.13.196]
  KBP50_04915: penicillin-binding protein [K12555; EC 2.4.99.28, 3.4.16.4]
  KBP50_10855: choloylglycine hydrolase [K19200]
  KBP50_19985: PBP1A family penicillin-binding protein [K21464; EC 2.4.99.28, 3.4.16.4]
  KBP50_07905: penicillin-binding protein 2 [K21465]
  tdc (KBP50_17275): tyrosine decarboxylase [K22330; EC 4.1.1.25]

This pathway is Metabolic pathways - Virgibacillus pantothenticus.
KEGG pathway vpt01100

[Modules complete in this genome]
  Lysine biosynthesis, DAP aminotransferase pathway, aspartate => lysine (M00527)
  Valine/isoleucine biosynthesis, pyruvate => valine / 2-oxobutanoate => isoleucine (M00019)
  Cysteine biosynthesis, serine => cysteine (M00021)
  Shikimate pathway, phosphoenolpyruvate + erythrose-4P => chorismate (M00022)
  Tryptophan biosynthesis, chorismate => tryptophan (M00023)
  Riboflavin biosynthesis, plants and bacteria, GTP => riboflavin/FMN/FAD (M00125)
  C10-C20 isoprenoid biosynthesis, bacteria (M00364)
  Histidine biosynthesis, PRPP => histidine (M00026)
  De novo purine biosynthesis, PRPP + glutamine => IMP (M00048)
  Adenine ribonucleotide biosynthesis, IMP => ADP,ATP (M00049)
  Guanine ribonucleotide biosynthesis, IMP => GDP,GTP (M00050)
  Pyrimidine ribonucleotide biosynthesis, UMP => UDP/UTP,CDP/CTP (M00052)
  Ectoine biosynthesis, aspartate => ectoine (M00033)
  Deoxyribonucleotide biosynthesis, ADP/GDP/CDP/UDP => dATP/dGTP/dCTP/dUTP (M00053)
  beta-Oxidation, acyl-CoA synthesis (M00086)
  C1-unit interconversion, prokaryotes (M00140)
  Formaldehyde assimilation, ribulose monophosphate pathway (M00345)
  Histidine degradation, histidine => N-formiminoglutamate => glutamate (M00045)
  Citrate cycle, first carbon oxidation, oxaloacetate => 2-oxoglutarate (M00010)
  Citrate cycle, second carbon oxidation, 2-oxoglutarate => oxaloacetate (M00011)
  Glyoxylate cycle (M00012)
  Glycolysis, core module involving three-carbon compounds (M00002)
  Gluconeogenesis, oxaloacetate => fructose-6P (M00003)
  Pentose phosphate pathway (Pentose phosphate cycle) (M00004)
  PRPP biosynthesis, ribose-5P => PRPP (M00005)
  Pentose phosphate pathway, oxidative phase, glucose-6P => ribulose-5P (M00006)
  Glycolysis (Embden-Meyerhof pathway), glucose => pyruvate (M00001)
  NAD biosynthesis, aspartate => quinolinate => NAD (M00115)
  Menaquinone biosynthesis, chorismate (+ polyprenyl-PP) => menaquinol (M00116)
  Lysine biosynthesis, acetyl-DAP pathway, aspartate => lysine (M00525)
  Pentose phosphate pathway, non-oxidative phase, fructose-6P => ribose-5P (M00007)
  Citrate cycle (TCA cycle, Krebs cycle) (M00009)
  Proline biosynthesis, glutamate => proline (M00015)
  Methionine biosynthesis, aspartate => homoserine => methionine (M00017)
  Threonine biosynthesis, aspartate => homoserine => threonine (M00018)
  Coenzyme A biosynthesis, pantothenate => CoA (M00120)
  Assimilatory sulfate reduction, sulfate => H2S (M00176)
  Cytochrome bc1 complex respiratory unit (M00151)
  Cytochrome c oxidase, prokaryotes (M00155)
  UDP-Glc biosynthesis, Glc => UDP-Glc (M00549)
  Betaine biosynthesis, choline => betaine (M00555)
  Glycine cleavage system (M00621)
  Galactose degradation, Leloir pathway, galactose => alpha-D-glucose-1P (M00632)
  Cytochrome aa3-600 menaquinol oxidase (M00416)
  UDP-Gal biosynthesis, Gal => UDP-Gal (M00554)
  Isoleucine biosynthesis, threonine => 2-oxobutanoate => isoleucine (M00570)
  F-type ATPase, prokaryotes and chloroplasts (M00157)
  Phosphate acetyltransferase-acetate kinase pathway, acetyl-CoA => acetate (M00579)
  Pentose phosphate pathway, archaea, fructose-6P => ribose-5P (M00580)
  Leucine biosynthesis, 2-oxoisovalerate => 2-oxoisocaproate (M00432)
  Fatty acid biosynthesis, initiation (M00082)
  Fatty acid biosynthesis, elongation (M00083)
  Pyruvate oxidation, pyruvate => acetyl-CoA (M00307)
  beta-Oxidation (M00087)
  Phosphatidylcholine (PC) biosynthesis, PE => PC (M00091)
  Phosphatidylethanolamine (PE) biosynthesis, PA => PS => PE (M00093)
  Arginine biosynthesis, ornithine => arginine (M00844)
  Siroheme biosynthesis, glutamyl-tRNA => siroheme (M00846)
  Lipoic acid biosynthesis, animals and bacteria, octanoyl-ACP => dihydrolipoyl-H => dihydrolipoyl-E2 (M00883)
  Molybdenum cofactor biosynthesis, GTP => molybdenum cofactor (M00880)
  Pyrimidine deoxyribonucleotide biosynthesis, UDP => dTTP (M00938)
  Proline degradation, proline => glutamate (M00970)
  Proline metabolism (M00972)
  Heme biosynthesis, bacteria, glutamyl-tRNA => coproporphyrin III => heme (M00926)
  UDP-GlcNAc biosynthesis, prokaryotes, Fru-6P => UDP-GlcNAc (M00909)
  Pyridoxal phosphate biosynthesis, R5P + glyceraldehyde-3P + glutamine => pyridoxal-P (M00916)
  Thiamine salvage pathway, HMP/HET => TMP (M00899)
  UDP-MurNAc biosynthesis, Fru-6P => UDP-MurNAc (M00995)
  Methylcitrate cycle (M00982)
